A KEGG organism pathway
Organism: Pseudomonas sp. J380
Derived from the reference map by orthology, which does not show that the pathway is active here.
Only part of this genome's gene assignments is listed here.

[Reactions]
* Enzyme N6-(dihydrolipoyl)lysine => Enzyme N6-(lipoyl)lysine. Enzyme N6-(dihydrolipoyl)lysine + NAD+ <=> Enzyme N6-(lipoyl)lysine + NADH + H+ (R07618, EC 1.8.1.4). Catalysed by dihydrolipoyl dehydrogenase: lpdA (FXO12_01515), lpdA (FXO12_08690).

The pathway described above: Lysine degradation - Pseudomonas sp. J380
KEGG pathway pssj00310
Class: Metabolism > Amino acid metabolism
